AGORA2 Streptococcus mutans N66: Vitamin B2 metabolism
Organism: Streptococcus mutans N66
6 reactions and 14 genes.

- 4 Fe2+ + 4 proton + O2 => 4 Fe3+ + 2 Water in the cytosol. Ferroxidase (EC 1.16.3.1), encoded by SMU76_RS04620.
- ATP + GTP => AMP + Guanosine 3-diphosphate 5-triphosphate + proton in the cytosol. GTP diphosphokinase (EC 2.7.6.5), encoded by SMU76_RS09160 or (WP_002262356.1 or yjbM or WP_002263645.1 or SMU76_RS09740 or SMU76_RS03070 or WP_002263263.1).
- Water + NMN => hydrogenphosphate + N-Ribosylnicotinamide in the cytosol. 5-Nucleotidase (dTMP) (EC 3.1.3.35, 3.1.3.5, 3.1.3.89), encoded by SMU76_RS01315.
- ATP + Riboflavin => ADP + FMN + proton in the cytosol. Riboflavin Kinase (EC 2.7.1.26), encoded by 857124.3.738_17_19.peg.
- ATP + FMN + proton => Flavin adenine dinucleotide oxidized + Diphosphate in the cytosol. FMN Adenylyltransferase (EC 2.7.7.2), encoded by 857124.3.738_17_19.peg.
- FMN + proton + Nicotinamide adenine dinucleotide - reduced => Reduced FMN + Nicotinamide adenine dinucleotide in the cytosol. FMN reductase (EC 1.5.1.29), encoded by I6L88_RS09460 or I6L88_RS03975 or WP_002262250.1 or WP_002262026.1.